GCA_000012845.1 (dienerlab/2026_strain_course): butanol and isobutanol biosynthesis (engineered)
Organism: an organism or community that the file does not name
6 reactions and 7 genes.

- Pyruvate + H+ + TPP -> CO2 + 2-Hydroxyethyl-ThPP in the cytosol. pyruvate:thiamin diphosphate acetaldehydetransferase (decarboxylating) (EC 2.2.1.6), encoded by CP000140_1_1002 or CP000140_1_2102.
- NAD + D-erythro-3-Methylmalate -> CO2 + NADH + 2-Oxobutyrate in the cytosol. (2R,3S)-3-methylmalate:NAD+ oxidoreductase (EC 1.1.1.85), encoded by CP000140_1_2088.
- NAD + Glycerol <-> H+ + NADH + D-Glyceraldehyde in the cytosol. Glycerol:NAD+ oxidoreductase (EC 1.1.1.21), encoded by CP000140_1_1203 or CP000140_1_1806.
- H+ + NADH + Butanal <-> NAD + n-Butanol in the cytosol. rxn02527 (EC 1.1.1.-), encoded by CP000140_1_584 or CP000140_1_693.
- NAD + 3-Isopropylmalate <-> H+ + NADH + 2-isopropyl-3-oxosuccinate in the cytosol. 3-Isopropylmalate:NAD+ oxidoreductase (EC 1.1.1.85), encoded by CP000140_1_2088.
- NAD + 3-Isopropylmalate -> CO2 + NADH + 4MOP in the cytosol. 3-isopropylmalate dehydrogenase (EC 1.1.1.85), encoded by CP000140_1_2088.

Genes: CP000140_1_1002, CP000140_1_2102, CP000140_1_2088, CP000140_1_1203, CP000140_1_1806, CP000140_1_584, CP000140_1_693